One subsystem of SRR22360819_bin.20 (ParkinsonLab/Chicken_microbiome), a genome-scale metabolic model of an organism or community that the file does not name: 3 reactions and 4 genes.

- H+ + Pyruvate + Glyceraldehyde3-phosphate => CO2 + 1-deoxy-D-xylulose5-phosphate in the cytosol. 1-Deoxy-D-xylulose-5-phosphate pyruvate-lyase (carboxylating) (EC 2.2.1.7, 4.1.3.37), encoded by k141_1377_2084_228.
- L-Cysteine + a [ThiI sulfur-carrier protein]-L-cysteine => L-Alanine + a ThiI persulfide in the cytosol. RXN-9787 (EC 2.8.1.7), encoded by k141_158255_1316_153 or k141_178520_3050_1875 or k141_88097_1275_2420.
- 2 Reducedferredoxin + a ThiI persulfide + Adenylated-ThiS-Proteins => AMP + 2 Oxidizedferredoxin + a [ThiI sulfur-carrier protein]-L-cysteine + C-terminal Gly-NH-CH(2)-C(O)SH residue in the cytosol. RXN-9788 (EC 2.8.1.7), encoded by k141_158255_1316_153 or k141_178520_3050_1875 or k141_88097_1275_2420.

Genes: k141_1377_2084_228, k141_158255_1316_153, k141_178520_3050_1875, k141_88097_1275_2420

Subsystem: THIAZOLE-SYN-GS1